One subsystem of bin34.mdl (vicru93/Community-scale-metabolic-modelling-in-AD), a genome-scale metabolic model of an organism or community that the file does not name: 5 reactions and 24 genes.
The model file names no subsystems; reactions are grouped by the subsystem or pathway that their identifiers have in BiGG, VMH, KEGG or MetaCyc, so a group may be only a fragment of its pathway.

reaction | equation | compartment | EC | gene rule | PMID
Pyruvate:carbon-dioxide ligase (ADP-forming) | ATP + Pyruvate + H2CO3 <-> ADP + Phosphate + Oxaloacetate + H+ | cytosol | 6.4.1.1 | bin34.fa_assembly.RAST.CDS.2181_mRNA and bin34.fa_assembly.RAST.CDS.1319_mRNA and bin34.fa_assembly.RAST.CDS.1319 and bin34.fa_assembly.RAST.CDS.1510_mRNA and bin34.fa_assembly.RAST.CDS.2181 and bin34.fa_assembly.RAST.CDS.1510 | -
(S)-malate:NAD+ oxidoreductase | NAD + L-Malate <-> NADH + Oxaloacetate + H+ | cytosol | 1.1.1.299, 1.1.1.37 | bin34.fa_assembly.RAST.CDS.556 and bin34.fa_assembly.RAST.CDS.556_mRNA | -
acetyl-CoA:oxaloacetate C-acetyltransferase (thioester-hydrolysing) | H2O + Acetyl-CoA + Oxaloacetate -> CoA + H+ + Citrate | cytosol | 4.1.3.7, 2.3.3.1, 2.3.3.16, 2.3.3.3 | bin34.fa_assembly.RAST.CDS.1132 and bin34.fa_assembly.RAST.CDS.1132_mRNA | -
(S)-malate hydro-lyase (fumarate-forming) | L-Malate <-> H2O + Fumarate | cytosol | 4.2.1.2 | (bin34.fa_assembly.RAST.CDS.1244 and bin34.fa_assembly.RAST.CDS.1244_mRNA) or bin34.fa_assembly.RAST.CDS.938 or (bin34.fa_assembly.RAST.CDS.1870 and bin34.fa_assembly.RAST.CDS.1131) | -
2-oxoglutarate:ferredoxin oxidoreductase (decarboxylating) | CoA + 2-Oxoglutarate + 2 Oxidizedferredoxin -> CO2 + H+ + Succinyl-CoA + 2 Reducedferredoxin | cytosol | 1.2.7.3 | bin34.fa_assembly.RAST.CDS.121 and bin34.fa_assembly.RAST.CDS.1472 and bin34.fa_assembly.RAST.CDS.719 and bin34.fa_assembly.RAST.CDS.721 and bin34.fa_assembly.RAST.CDS.119 and bin34.fa_assembly.RAST.CDS.122 and bin34.fa_assembly.RAST.CDS.120 and bin34.fa_assembly.RAST.CDS.720 and bin34.fa_assembly.RAST.CDS.123 | -

Genes: bin34.fa_assembly.RAST.CDS.2181_mRNA, bin34.fa_assembly.RAST.CDS.1319_mRNA, bin34.fa_assembly.RAST.CDS.1319, bin34.fa_assembly.RAST.CDS.1510_mRNA, bin34.fa_assembly.RAST.CDS.2181, bin34.fa_assembly.RAST.CDS.1510, bin34.fa_assembly.RAST.CDS.556, bin34.fa_assembly.RAST.CDS.556_mRNA, bin34.fa_assembly.RAST.CDS.1244, bin34.fa_assembly.RAST.CDS.1244_mRNA, bin34.fa_assembly.RAST.CDS.938, bin34.fa_assembly.RAST.CDS.1870, bin34.fa_assembly.RAST.CDS.1131, bin34.fa_assembly.RAST.CDS.1132, bin34.fa_assembly.RAST.CDS.1132_mRNA, bin34.fa_assembly.RAST.CDS.121, bin34.fa_assembly.RAST.CDS.1472, bin34.fa_assembly.RAST.CDS.719, bin34.fa_assembly.RAST.CDS.721, bin34.fa_assembly.RAST.CDS.119, bin34.fa_assembly.RAST.CDS.122, bin34.fa_assembly.RAST.CDS.120, bin34.fa_assembly.RAST.CDS.720, bin34.fa_assembly.RAST.CDS.123

Subsystem: Citrate cycle (TCA cycle)